Phenylalanine, tyrosine and tryptophan biosynthesis in Alicycliphilus denitrificans
Subsystem of 179636.0 (lanl/friendlyNets), a genome-scale metabolic model of Alicycliphilus denitrificans. It holds 19 reactions and 17 genes.
The model file names no subsystems; reactions are grouped by the subsystem or pathway that their identifiers have in BiGG, VMH, KEGG or MetaCyc, so a group may be only a fragment of its pathway.

- Shikimate + ATP -> 3-phosphoshikimate + ADP + H+ in the cytosol. ATP:shikimate 3-phosphotransferase (EC 2.7.1.71), encoded by QKD42327.1.
- Phosphoenolpyruvate + 3-phosphoshikimate <-> Phosphate + 5-O--1-Carboxyvinyl-3-phosphoshikimate in the cytosol. Phosphoenolpyruvate:3-phosphoshikimate 5-O-(1-carboxyvinyl)-transferase (EC 2.5.1.19), encoded by QKD44554.1 or QKD44553.1.
- 5-O--1-Carboxyvinyl-3-phosphoshikimate -> Phosphate + Chorismate in the cytosol. 5-O-(1-Carboxyvinyl)-3-phosphoshikimate phosphate-lyase (chorismate-forming) (EC 4.2.3.5), encoded by QKD44510.1.
- Chorismate + L-Glutamine -> Anthranilate + Pyruvate + L-Glutamate + H+ in the cytosol. Chorismate pyruvate-lyase (amino-accepting) (EC 4.1.3.27), encoded by QKD45859.1 and QKD45775.1.
- Anthranilate + PRPP -> PPi + H+ + N-5-phosphoribosyl-anthranilate in the cytosol. N-(5-Phospho-D-ribosyl)anthranilate:pyrophosphate phosphoribosyl-transferase (EC 2.4.2.18), encoded by QKD45774.1.
- N-5-phosphoribosyl-anthranilate <-> 1-(2-carboxyphenylamino)-1-deoxyribulose 5-phosphate in the cytosol. N-(5-Phospho-beta-D-ribosyl)anthranilate ketol-isomerase (EC 5.3.1.24), encoded by QKD45031.1.
- H+ + 1-(2-carboxyphenylamino)-1-deoxyribulose 5-phosphate -> H2O + CO2 + Indoleglycerol phosphate in the cytosol. 1-(2-Carboxyphenylamino)-1-deoxy-D-ribulose-5-phosphate carboxy-lyase(cyclizing) (EC 4.1.1.48), encoded by QKD45772.1.
- Indoleglycerol phosphate <-> Glyceraldehyde3-phosphate + indol in the cytosol. (1S,2R)-1-C-(indol-3-yl)glycerol 3-phosphate D-glyceraldehyde-3-phosphate-lyase (EC 4.1.2.8, 4.2.1.20), encoded by QKD45032.1 and QKD45033.1.
- L-Serine + indol -> L-Tryptophan + H2O in the cytosol. L-serine hydro-lyase (adding indole; L-tryptophan-forming) (EC 4.2.1.122, 4.2.1.20), encoded by QKD45032.1 and QKD45033.1.
- Chorismate -> Prephenate in the cytosol. Chorismate pyruvatemutase (EC 5.4.99.5), encoded by QKD44552.1 or QKD44552.1.
- Prephenate + NAD -> p-hydroxyphenylpyruvate + NADH + CO2 in the cytosol. Prephenate:NAD+ oxidoreductase(decarboxylating) (EC 1.3.1.12), encoded by QKD44554.1 or QKD44553.1.
- NADP + Prephenate -> NADPH + CO2 + p-hydroxyphenylpyruvate in the cytosol. Prephenate:NADP+ oxidoreductase(decarboxylating) (EC 1.3.1.13), encoded by QKD44553.1.
- H+ + Prephenate -> H2O + CO2 + Phenylpyruvate in the cytosol. prephenate hydro-lyase (decarboxylating; phenylpyruvate-forming) (EC 4.2.1.51, 4.2.1.91), encoded by QKD44552.1 or QKD44552.1.
- NH3 + Chorismate -> H2O + Pyruvate + H+ + Anthranilate in the cytosol. chorismate pyruvate-lyase (amino-accepting; anthranilate-forming) (EC 4.1.3.27), encoded by QKD45859.1 and QKD45775.1.
- NADP + Shikimate <-> 3-Dehydroshikimate + NADPH + H+ in the cytosol. Shikimate:NADP+ 3-oxidoreductase (EC 1.1.1.25, 1.1.1.282), encoded by QKD45463.1.
- H2O + Phosphoenolpyruvate + D-Erythrose4-phosphate -> Phosphate + DAHP in the cytosol. Phosphoenolpyruvate:D-erythrose-4-phosphate C-(1-carboxyvinyl)transferase (phosphate hydrolysing, 2-carboxy-2-oxoethyl-forming) (EC 2.5.1.54, 4.1.2.15), encoded by QKD45453.1 or QKD42150.1.
- DAHP -> 5-Dehydroquinate + Phosphate in the cytosol. 2-Dehydro-3-deoxy-D-arabino-heptonate 7-phosphate phosphate-lyase (cyclyzing) (EC 4.2.3.4), encoded by QKD42987.1.
- 5-Dehydroquinate -> H2O + 3-Dehydroshikimate in the cytosol. 3-Dehydroquinate hydro-lyase (EC 4.2.1.10), encoded by QKD44390.1.
- Pretyrosine + NAD -> NADH + CO2 + L-Tyrosine in the cytosol. L-arogenate:NAD+ oxidoreductase (EC 1.3.1.43, 1.3.1.79), encoded by QKD44553.1.